One subsystem of AGORA2 Helicobacter pylori GAM250T, a genome-scale metabolic model of Helicobacter pylori GAM250T, version 2.01: 5 reactions and 8 genes.
Reactions are grouped by the subsystem they have in other AGORA2 strains.

- L-arginine + H2O => Ornithine + Urea in the cytoplasm. Arginase (EC 3.5.3.1), encoded by HMPREF1412_RS06910 or WP_025448449.1. Rhea 20572; KEGG R00551; MetaNetX MNXR95945.
- L-arginine + Glycine <=> guanidinoacetic acid + Ornithine in the cytoplasm. Glycine Amidinotransferase, Cytosolic (EC 2.1.4.1), encoded by HMPREF1412_RS02655 or WP_001950121.1. MetaNetX MNXR100312.
- H+ + Ornithine => CO2 + Putrescine in the cytoplasm. Ornithine Decarboxylase (EC 4.1.1.17), encoded by WP_001949923.1 or HMPREF1412_RS05710. Rhea 22967; KEGG R00670; MetaNetX MNXR102209.
- S-Adenosylmethioninamine + Putrescine => 5-Methylthioadenosine + H+ + Spermidine in the cytoplasm. Spermidine Synthase (EC 2.5.1.16), encoded by WP_025448404.1 or HMPREF1412_RS08990. KEGG R01920; MetaNetX MNXR95860.
- L-Glutamate 5-semialdehyde => 1-Pyrroline-5-carboxylate + H2O + H+ in the cytoplasm. L-Glutamate 5-Semialdehyde Dehydratase (Spontaneous), no gene assigned. Rhea 28237; KEGG R03314; MetaNetX MNXR99897.

Subsystem: Urea cycle